One subsystem of Path2Models BMID000000142445, a genome-scale metabolic model of Candidatus Moranella endobia PCVAL: 1 reaction and 1 gene.
The model assigns no subsystems; reactions are grouped by the KEGG pathway of their KEGG reaction, so a group may be only a fragment of its pathway. Arrows are two-way because the pipeline did not curate directions.

1. (R)-Pantoate:beta-alanine ligase (AMP-forming), EC 6.3.2.1
   H(+) + diphosphate(3-) + AMP + (R)-pantothenate <=> beta-alanine zwitterion + ATP + (R)-pantoate  (intracellular)
   Genes: MPC_188

Subsystem: beta-Alanine metabolism